One subsystem of AGORA2 Campylobacter jejuni subsp jejuni 86605, a genome-scale metabolic model of Campylobacter jejuni subsp jejuni 86605, version 2.01: 6 reactions and 8 genes.

reaction | equation | compartment | EC | gene rule | PMID
GTP:alpha-D-glucose-1-phosphate guanylyltransferase | D-Glucose 1-phosphate + GTP + H+ => GDP-glucose + Diphosphate | cytosol | - | WP_032596352.1 or CJE13_RS05500 | -
CDP-3,6-dideoxy-D-glucose 2-epimerase | CDP-3,6-dideoxy-D-glucose <=> CDP-3,6-dideoxy-D-mannose | cytosol | - | CJE13_RS00280 or CJE13_RS07695 or WP_002858369.1 or WP_002879630.1 | -
ADP:glucose-1-phosphate adenylyltransferase | ADP + D-Glucose 1-phosphate + H+ <=> ADP alpha-D-glucoside(2-) + phosphate | cytosol | - | WP_002851486.1 | -
Glucose-1-Phosphate Thymidylyltransferase | dTTP + D-Glucose 1-phosphate + H+ => dTDP-glucose(2-) + Diphosphate | cytosol | 2.7.7.24 | - | -
DTDPglucose 4, 6-Dehydratase | dTDP-glucose(2-) => dTDP-4-dehydro-6-deoxy-alpha-D-glucose(2-) + H2O | cytosol | 4.2.1.46 | - | -
UDP-4-amino-4-deoxy-L-arabinose--oxoglutarate aminotransferase | L-glutamate + UDP-4-ketopentose <=> 2-Oxoglutarate + UDP-4-amino-4-deoxy-L-arabinose | cytosol | - | WP_002874413.1 | -

Genes: WP_032596352.1, CJE13_RS05500, CJE13_RS00280, CJE13_RS07695, WP_002858369.1, WP_002879630.1, WP_002851486.1, WP_002874413.1

Subsystem: Nucleotide sugar metabolism